# Cardiolipin Biosynthesis CL(15:0/17:0/i-19:0/22:0) (SMP0205086)

Organism: Homo sapiens
Category: Metabolite Pathway / Metabolic

## Summary
Cardiolipin (CL) is an important component of the inner mitochondrial membrane where it constitutes about 20% of the total lipid composition. It is essential for the optimal function of numerous enzymes that are involved in mitochondrial energy metabolism (Wikipedia). Cardiolipin biosynthesis occurs mainly in the mitochondria, but there also exists an alternative synthesis route for CDP-diacylglycerol that takes place in the endoplasmic reticulum. This second route may supplement this pathway. All membrane-localized enzymes are coloured dark green in the image. First, dihydroxyacetone phosphate (or glycerone phosphate) from glycolysis is used by the cytosolic enzyme glycerol-3-phosphate dehydrogenase [NAD(+)] to synthesize sn-glycerol 3-phosphate. Second, the mitochondrial outer membrane enzyme glycerol-3-phosphate acyltransferase esterifies an acyl-group to the sn-1 position of sn-glycerol 3-phosphate to form 1-acyl-sn-glycerol 3-phosphate (lysophosphatidic acid or LPA). Third, the enzyme 1-acyl-sn-glycerol-3-phosphate acyltransferase converts LPA into phosphatidic acid (PA or 1,2-diacyl-sn-glycerol 3-phosphate) by esterifying an acyl-group to the sn-2 position of the glycerol backbone. PA is then transferred to the inner mitochondrial membrane to continue cardiolipin synthesis. Fourth, magnesium-dependent phosphatidate cytidylyltransferase catalyzes the conversion of PA into CDP-diacylglycerol. Fifth, CDP-diacylglycerol--glycerol-3-phosphate 3-phosphatidyltransferase synthesizes phosphatidylglycerophosphate (PGP). Sixth, phosphatidylglycerophosphatase and protein-tyrosine phosphatase dephosphorylates PGP to form phosphatidylglycerol (PG). Last, cardiolipin synthase catalyzes the synthesis of cardiolipin by transferring a phosphatidyl group from a second CDP-diacylglycerol to PG. It requires a divalent metal cation cofactor.

## References
PMID 16678169, PMID 21173190, PMID 22409430, PMID 16460752, PMID 24549054, PMID 7772607, PMID 14702039, PMID 17974005